iCHOv1 (SBRG/bigg_models_data): HYALURONAN METABOLISM
Organism: an organism or community that the file does not name
5 reactions and 8 genes.

reaction | equation | compartment | EC | gene rule | PMID
HAS1: hyaluronan synthase | UDP-N-acetyl-alpha-D-glucosamine(2-) [cytosol] + UDP-alpha-D-glucuronate(3-) [cytosol] → 2 proton [cytosol] + 2 UDP [cytosol] + hyaluronan biosynthesis, precursor 1 [extracellular space] | several | - | (100751055) or (100757895) or (103162307) | -
HAS2: hyaluronan synthase | UDP-N-acetyl-alpha-D-glucosamine(2-) [cytosol] + UDP-alpha-D-glucuronate(3-) [cytosol] + hyaluronan biosynthesis, precursor 1 [extracellular space] → 2 proton [cytosol] + 2 UDP [cytosol] + hyaluronan [extracellular space] | several | - | (100751055) or (100757895) or (103162307) | -
GLCAASE8ly: beta-glucuronidase, lysosomal | H2O + hyaluronan → D-glucuronate + hyaluronan degradation product 1 | lysosome | - | 100757362 | -
NACHEX27ly: beta-N-acetylhexosaminidase, lysosomal | H2O + hyaluronan degradation product 1 → N-acetyl-D-glucosamine + hyaluronan biosynthesis, precursor 1 | lysosome | - | (100750552 and (100756663 or 100756951 or 100766960)) or (100750552) or (100756663) or (100756951) or (100766960) | -
GLCAASE9ly: beta-glucuronidase, lysosomal | 2 H2O + hyaluronan biosynthesis, precursor 1 → N-acetyl-D-glucosamine + D-glucuronate | lysosome | - | 100757362 | -